Thiamine metabolism in Homo sapiens
Subsystem of ecModel (SysBioChalmers/EnzymeConstrained_humanModels), a genome-scale metabolic model of Homo sapiens. It holds 5 reactions and 3 genes.

- ATP [cytosol] + thiamin [cytosol] + 0.0040258 prot_Q9H3S4 [extracellular] => AMP [cytosol] + H+ [cytosol] + thiamin-PP [cytosol]. (No1), encoded by TPK1.
- ATP [cytosol] + thiamin-PP [cytosol] + 0.0040258 prot_Q9H3S4 [extracellular] => ADP [cytosol] + thiamin-PPP [cytosol]. (No1), encoded by TPK1.
- H2O [cytosol] + thiamin-PPP [cytosol] + 1.1574e-06 prot_Q9BU02 [extracellular] => H+ [cytosol] + Pi [cytosol] + thiamin-PP [cytosol]. (No1), encoded by THTPA.
- H2O [cytosol] + thiamin-PP [cytosol] + 0.0323 prot_Q9BSD7 [extracellular] => H+ [cytosol] + Pi [cytosol] + thiamin-P [cytosol]. (No1), encoded by NTPCR.
- H2O [mitochondria] + thiamin-PP [mitochondria] + 0.0323 prot_Q9BSD7 [extracellular] => H+ [mitochondria] + Pi [mitochondria] + thiamin-P [mitochondria]. (No1), encoded by NTPCR.